Reactions with no subsystem in Saccharomyces cerevisiae S288C (part 121 of 154)
Subsystem of pcYeast (hongzhonglu/Unified_Yeast_GEMs_Database), a genome-scale metabolic model of Saccharomyces cerevisiae S288C. It holds 16594 reactions and 677 genes.

14216. biosynthesis of YAL035W Peptide (YAL035W_translation)
   4043 H2O + 2037 ATP + 2006 GTP + 18 Ala-tRNA(GCA) + 24 Ala-tRNA(GCC) + Ala-tRNA(GCG) + 41 Ala-tRNA(GCU) + 23 Arg-tRNA(AGA) + 15 Arg-tRNA(CGU) + 20 Asn-tRNA(AAC) + 13 Asn-tRNA(AAU) + 26 Asp-tRNA(GAC) + 35 Asp-tRNA(GAU) + 43 Gln-tRNA(CAA) + 7 Gln-tRNA(CAG) + 103 Glu-tRNA(GAA) + 20 Glu-tRNA(GAG) + 5 Gly-tRNA(GGC) + Gly-tRNA(GGG) + 43 Gly-tRNA(GGU) + 4 His-tRNA(CAC) + 8 His-tRNA(CAU) + 2 Ile-tRNA(AUA) + 16 Ile-tRNA(AUC) + 30 Ile-tRNA(AUU) + 11 Leu-tRNA(CUA) + Leu-tRNA(CUC) + 7 Leu-tRNA(CUG) + 4 Leu-tRNA(CUU) + 23 Leu-tRNA(UUA) + 46 Leu-tRNA(UUG) + 50 Lys-tRNA(AAA) + 72 Lys-tRNA(AAG) + Met1-tRNA(AUG1) + 16 Met2-tRNA(AUG) + 10 Phe-tRNA(UUC) + 10 Phe-tRNA(UUU) + 25 Pro-tRNA(CCA) + 2 Pro-tRNA(CCC) + 9 Pro-tRNA(CCU) + 6 Ser-tRNA(AGC) + 6 Ser-tRNA(UCA) + 20 Ser-tRNA(UCC) + 3 Ser-tRNA(UCG) + 21 Ser-tRNA(UCU) + 10 Thr-tRNA(ACA) + 16 Thr-tRNA(ACC) + 18 Thr-tRNA(ACU) + 6 Trp-tRNA(UGG) + 9 Tyr-tRNA(UAC) + 9 Tyr-tRNA(UAU) + 7 Val-tRNA(GUA) + 19 Val-tRNA(GUC) + 10 Val-tRNA(GUG) + 29 Val-tRNA(GUU) + 5 Arg-tRNA(AGG) + Cys-tRNA(UGC) + 6 Cys-tRNA(UGU) + 5 Gly-tRNA(GGA) + 7 Ser-tRNA(AGU) + 3 Thr-tRNA(ACG) + Arg-tRNA(CGA) => 4043 H+ + 4043 phosphate + 2037 ADP + 2006 GDP + 50 tRNA(AAA) + 20 tRNA(AAC) + 72 tRNA(AAG) + 13 tRNA(AAU) + 10 tRNA(ACA) + 16 tRNA(ACC) + 18 tRNA(ACU) + 23 tRNA(AGA) + 6 tRNA(AGC) + 2 tRNA(AUA) + 16 tRNA(AUC) + 16 tRNA(AUG) + tRNA(AUG1) + 30 tRNA(AUU) + 43 tRNA(CAA) + 4 tRNA(CAC) + 7 tRNA(CAG) + 8 tRNA(CAU) + 25 tRNA(CCA) + 2 tRNA(CCC) + 9 tRNA(CCU) + 15 tRNA(CGU) + 11 tRNA(CUA) + tRNA(CUC) + 7 tRNA(CUG) + 4 tRNA(CUU) + 103 tRNA(GAA) + 26 tRNA(GAC) + 20 tRNA(GAG) + 35 tRNA(GAU) + 18 tRNA(GCA) + 24 tRNA(GCC) + tRNA(GCG) + 41 tRNA(GCU) + 5 tRNA(GGC) + tRNA(GGG) + 43 tRNA(GGU) + 7 tRNA(GUA) + 19 tRNA(GUC) + 10 tRNA(GUG) + 29 tRNA(GUU) + 9 tRNA(UAC) + 9 tRNA(UAU) + 6 tRNA(UCA) + 20 tRNA(UCC) + 3 tRNA(UCG) + 21 tRNA(UCU) + 6 tRNA(UGG) + 23 tRNA(UUA) + 10 tRNA(UUC) + 46 tRNA(UUG) + 10 tRNA(UUU) + 3 tRNA(ACG) + 5 tRNA(AGG) + 7 tRNA(AGU) + 5 tRNA(GGA) + tRNA(UGC) + 6 tRNA(UGU) + tRNA(CGA) + YAL035W_peptide  (cytoplasm)
   Genes: Ribosome

14217. YAL035W folding (YAL035W_folding_cytoplasm)
   YAL035W_peptide => YAL035W_folding  (cytoplasm)

14218. YAL035W Misfolding (YAL035W_misfolding_cytoplasm)
   YAL035W_folding => YAL035W_misfolding  (cytoplasm)

14219. YAL035W refolding (YAL035W_refolding_cytoplasm)
   YAL035W_misfolding => YAL035W_folding  (cytoplasm)

14220. FUN12 complex formation (YAL035W_complex_formation)
   YAL035W_folding => YAL035W complex formation  (cytoplasm)

14221. Degradation of YAL035W (YAL035W_degradation)
   YAL035W complex formation => YAL035W_subunit  (cytoplasm)

14222. YAL035W Misfolding degradation (YAL035W_degradation_misfolding_cytoplasm)
   YAL035W_misfolding => YAL035W_subunit  (cytoplasm)

14223. biosynthesis of YEL034W Peptide (YEL034W_translation)
   712 H2O + 396 ATP + 316 GTP + 5 Ala-tRNA(GCC) + 8 Ala-tRNA(GCU) + 4 Arg-tRNA(AGA) + 4 Asn-tRNA(AAC) + 9 Asp-tRNA(GAC) + 7 Asp-tRNA(GAU) + 3 Gln-tRNA(CAA) + 12 Glu-tRNA(GAA) + 11 Gly-tRNA(GGU) + 3 His-tRNA(CAC) + 2 His-tRNA(CAU) + 5 Ile-tRNA(AUC) + 3 Ile-tRNA(AUU) + 11 Leu-tRNA(UUG) + Lys-tRNA(AAA) + 12 Lys-tRNA(AAG) + Met1-tRNA(AUG1) + 7 Met2-tRNA(AUG) + 4 Phe-tRNA(UUC) + 2 Phe-tRNA(UUU) + 5 Pro-tRNA(CCA) + 5 Ser-tRNA(UCC) + 6 Ser-tRNA(UCU) + 4 Thr-tRNA(ACC) + 7 Thr-tRNA(ACU) + 2 Tyr-tRNA(UAC) + 5 Val-tRNA(GUC) + 5 Val-tRNA(GUU) + 2 Cys-tRNA(UGU) + 2 Ser-tRNA(AGU) => 712 H+ + 712 phosphate + 396 ADP + 316 GDP + tRNA(AAA) + 4 tRNA(AAC) + 12 tRNA(AAG) + 4 tRNA(ACC) + 7 tRNA(ACU) + 4 tRNA(AGA) + 5 tRNA(AUC) + 7 tRNA(AUG) + tRNA(AUG1) + 3 tRNA(AUU) + 3 tRNA(CAA) + 3 tRNA(CAC) + 2 tRNA(CAU) + 5 tRNA(CCA) + 12 tRNA(GAA) + 9 tRNA(GAC) + 7 tRNA(GAU) + 5 tRNA(GCC) + 8 tRNA(GCU) + 11 tRNA(GGU) + 5 tRNA(GUC) + 5 tRNA(GUU) + 2 tRNA(UAC) + 5 tRNA(UCC) + 6 tRNA(UCU) + 4 tRNA(UUC) + 11 tRNA(UUG) + 2 tRNA(UUU) + 2 tRNA(AGU) + 2 tRNA(UGU) + YEL034W_peptide  (cytoplasm)
   Genes: Ribosome

14224. YEL034W folding (YEL034W_folding_cytoplasm)
   YEL034W_peptide => YEL034W_folding  (cytoplasm)

14225. YEL034W Misfolding (YEL034W_misfolding_cytoplasm)
   YEL034W_folding => YEL034W_misfolding  (cytoplasm)

14226. YEL034W refolding (YEL034W_refolding_cytoplasm)
   YEL034W_misfolding => YEL034W_folding  (cytoplasm)

14227. HYP2 complex formation (YEL034W_complex_formation)
   YEL034W_folding => YEL034W complex formation  (cytoplasm)

14228. Degradation of YEL034W (YEL034W_degradation)
   YEL034W complex formation => YEL034W_subunit  (cytoplasm)

14229. degradation of YEL034W Peptide (YEL034W_subunit_degradation)
   204 H2O + 204 ATP + YEL034W_subunit => 204 H+ + 204 phosphate + 12 L-glutamate + 8 L-methionine + 13 L-alanine + 3 L-glutamine + 204 ADP + 16 L-aspartate + 11 L-glycine + 4 L-arginine + 4 L-asparagine + 13 L-serine + 2 L-cysteine + 5 L-histidine + 8 L-isoleucine + 5 L-proline + 11 L-threonine + 2 L-tyrosine + 11 L-leucine + 13 L-lysine + 6 L-phenylalanine + 10 L-valine  (cytoplasm)
   Genes: Proteasome

14230. degradation of YEL034W Peptide (YEL034W_subunit_degradation)
   204 H2O + 204 ATP + YEL034W_subunit => 204 H+ + 204 phosphate + 12 L-glutamate + 8 L-methionine + 13 L-alanine + 3 L-glutamine + 204 ADP + 16 L-aspartate + 11 L-glycine + 4 L-arginine + 4 L-asparagine + 13 L-serine + 2 L-cysteine + 5 L-histidine + 8 L-isoleucine + 5 L-proline + 11 L-threonine + 2 L-tyrosine + 11 L-leucine + 13 L-lysine + 6 L-phenylalanine + 10 L-valine  (cytoplasm)
   Genes: Proteasome

14231. eIF5A from YEL034W (eIF5A_from_YEL034W)
   YEL034W_folding => eIF5A_complex  (cytoplasm)

14232. YEL034W Misfolding degradation (YEL034W_degradation_misfolding_cytoplasm)
   YEL034W_misfolding => YEL034W_subunit  (cytoplasm)

14233. biosynthesis of YJR047C Peptide (YJR047C_translation)
   696 H2O + 380 ATP + 316 GTP + Ala-tRNA(GCA) + 6 Ala-tRNA(GCC) + 6 Ala-tRNA(GCU) + 4 Arg-tRNA(AGA) + Asn-tRNA(AAC) + 2 Asn-tRNA(AAU) + 6 Asp-tRNA(GAC) + 9 Asp-tRNA(GAU) + 3 Gln-tRNA(CAA) + 13 Glu-tRNA(GAA) + Gly-tRNA(GGC) + 11 Gly-tRNA(GGU) + 4 His-tRNA(CAC) + His-tRNA(CAU) + 4 Ile-tRNA(AUC) + 3 Ile-tRNA(AUU) + Leu-tRNA(CUU) + 11 Leu-tRNA(UUG) + 2 Lys-tRNA(AAA) + 11 Lys-tRNA(AAG) + Met1-tRNA(AUG1) + 7 Met2-tRNA(AUG) + 4 Phe-tRNA(UUC) + 2 Phe-tRNA(UUU) + 6 Pro-tRNA(CCA) + 2 Ser-tRNA(AGC) + 6 Ser-tRNA(UCC) + 5 Ser-tRNA(UCU) + 6 Thr-tRNA(ACC) + 4 Thr-tRNA(ACU) + 3 Tyr-tRNA(UAC) + 6 Val-tRNA(GUC) + 3 Val-tRNA(GUU) + 2 Cys-tRNA(UGU) => 696 H+ + 696 phosphate + 380 ADP + 316 GDP + 2 tRNA(AAA) + tRNA(AAC) + 11 tRNA(AAG) + 2 tRNA(AAU) + 6 tRNA(ACC) + 4 tRNA(ACU) + 4 tRNA(AGA) + 2 tRNA(AGC) + 4 tRNA(AUC) + 7 tRNA(AUG) + tRNA(AUG1) + 3 tRNA(AUU) + 3 tRNA(CAA) + 4 tRNA(CAC) + tRNA(CAU) + 6 tRNA(CCA) + tRNA(CUU) + 13 tRNA(GAA) + 6 tRNA(GAC) + 9 tRNA(GAU) + tRNA(GCA) + 6 tRNA(GCC) + 6 tRNA(GCU) + tRNA(GGC) + 11 tRNA(GGU) + 6 tRNA(GUC) + 3 tRNA(GUU) + 3 tRNA(UAC) + 6 tRNA(UCC) + 5 tRNA(UCU) + 4 tRNA(UUC) + 11 tRNA(UUG) + 2 tRNA(UUU) + 2 tRNA(UGU) + YJR047C_peptide  (cytoplasm)
   Genes: Ribosome

14234. YJR047C folding (YJR047C_folding_cytoplasm)
   YJR047C_peptide => YJR047C_folding  (cytoplasm)

14235. YJR047C Misfolding (YJR047C_misfolding_cytoplasm)
   YJR047C_folding => YJR047C_misfolding  (cytoplasm)

14236. YJR047C refolding (YJR047C_refolding_cytoplasm)
   YJR047C_misfolding => YJR047C_folding  (cytoplasm)

14237. ANB1 complex formation (YJR047C_complex_formation)
   YJR047C_folding => YJR047C complex formation  (cytoplasm)

14238. Degradation of YJR047C (YJR047C_degradation)
   YJR047C complex formation => YJR047C_subunit  (cytoplasm)

14239. degradation of YJR047C Peptide (YJR047C_subunit_degradation)
   204 H2O + 204 ATP + YJR047C_subunit => 204 H+ + 204 phosphate + 13 L-glutamate + 8 L-methionine + 13 L-alanine + 3 L-glutamine + 204 ADP + 15 L-aspartate + 12 L-glycine + 4 L-arginine + 3 L-asparagine + 13 L-serine + 2 L-cysteine + 5 L-histidine + 7 L-isoleucine + 6 L-proline + 10 L-threonine + 3 L-tyrosine + 12 L-leucine + 13 L-lysine + 6 L-phenylalanine + 9 L-valine  (cytoplasm)
   Genes: Proteasome

14240. degradation of YJR047C Peptide (YJR047C_subunit_degradation)
   204 H2O + 204 ATP + YJR047C_subunit => 204 H+ + 204 phosphate + 13 L-glutamate + 8 L-methionine + 13 L-alanine + 3 L-glutamine + 204 ADP + 15 L-aspartate + 12 L-glycine + 4 L-arginine + 3 L-asparagine + 13 L-serine + 2 L-cysteine + 5 L-histidine + 7 L-isoleucine + 6 L-proline + 10 L-threonine + 3 L-tyrosine + 12 L-leucine + 13 L-lysine + 6 L-phenylalanine + 9 L-valine  (cytoplasm)
   Genes: Proteasome

14241. eIF5A from YJR047C (eIF5A_from_YJR047C)
   YJR047C_folding => eIF5A_complex  (cytoplasm)

14242. YJR047C Misfolding degradation (YJR047C_degradation_misfolding_cytoplasm)
   YJR047C_misfolding => YJR047C_subunit  (cytoplasm)

14243. biosynthesis of YPR080W Peptide (YPR080W_translation)
   1874 H2O + 956 ATP + 918 GTP + 7 Ala-tRNA(GCC) + 30 Ala-tRNA(GCU) + 18 Arg-tRNA(AGA) + 16 Asn-tRNA(AAC) + 16 Asp-tRNA(GAC) + 8 Asp-tRNA(GAU) + 12 Gln-tRNA(CAA) + 30 Glu-tRNA(GAA) + Glu-tRNA(GAG) + 42 Gly-tRNA(GGU) + 6 His-tRNA(CAC) + 5 His-tRNA(CAU) + 13 Ile-tRNA(AUC) + 17 Ile-tRNA(AUU) + 3 Leu-tRNA(UUA) + 21 Leu-tRNA(UUG) + 3 Lys-tRNA(AAA) + 46 Lys-tRNA(AAG) + Met1-tRNA(AUG1) + 7 Met2-tRNA(AUG) + 15 Phe-tRNA(UUC) + 2 Phe-tRNA(UUU) + 23 Pro-tRNA(CCA) + 6 Ser-tRNA(UCC) + 14 Ser-tRNA(UCU) + 14 Thr-tRNA(ACC) + 14 Thr-tRNA(ACU) + 6 Trp-tRNA(UGG) + 8 Tyr-tRNA(UAC) + 19 Val-tRNA(GUC) + Val-tRNA(GUG) + 26 Val-tRNA(GUU) + Cys-tRNA(UGC) + 6 Cys-tRNA(UGU) + Ser-tRNA(AGU) => 1874 H+ + 1874 phosphate + 956 ADP + 918 GDP + 3 tRNA(AAA) + 16 tRNA(AAC) + 46 tRNA(AAG) + 14 tRNA(ACC) + 14 tRNA(ACU) + 18 tRNA(AGA) + 13 tRNA(AUC) + 7 tRNA(AUG) + tRNA(AUG1) + 17 tRNA(AUU) + 12 tRNA(CAA) + 6 tRNA(CAC) + 5 tRNA(CAU) + 23 tRNA(CCA) + 30 tRNA(GAA) + 16 tRNA(GAC) + tRNA(GAG) + 8 tRNA(GAU) + 7 tRNA(GCC) + 30 tRNA(GCU) + 42 tRNA(GGU) + 19 tRNA(GUC) + tRNA(GUG) + 26 tRNA(GUU) + 8 tRNA(UAC) + 6 tRNA(UCC) + 14 tRNA(UCU) + 6 tRNA(UGG) + 3 tRNA(UUA) + 15 tRNA(UUC) + 21 tRNA(UUG) + 2 tRNA(UUU) + tRNA(AGU) + tRNA(UGC) + 6 tRNA(UGU) + YPR080W_peptide  (cytoplasm)
   Genes: Ribosome

14244. YPR080W folding (YPR080W_folding_cytoplasm)
   YPR080W_peptide => YPR080W_folding  (cytoplasm)

14245. YPR080W Misfolding (YPR080W_misfolding_cytoplasm)
   YPR080W_folding => YPR080W_misfolding  (cytoplasm)

14246. YPR080W refolding (YPR080W_refolding_cytoplasm)
   YPR080W_misfolding => YPR080W_folding  (cytoplasm)

14247. TEF1 complex formation (YPR080W_complex_formation)
   YPR080W_folding => YPR080W complex formation  (cytoplasm)

14248. Degradation of YPR080W (YPR080W_degradation)
   YPR080W complex formation => YPR080W_subunit  (cytoplasm)

14249. degradation of YPR080W Peptide (YPR080W_subunit_degradation)
   595 H2O + 595 ATP + YPR080W_subunit => 595 H+ + 595 phosphate + 31 L-glutamate + 8 L-methionine + 37 L-alanine + 12 L-glutamine + 595 ADP + 24 L-aspartate + 42 L-glycine + 18 L-arginine + 16 L-asparagine + 21 L-serine + 7 L-cysteine + 11 L-histidine + 30 L-isoleucine + 23 L-proline + 28 L-threonine + 6 L-tryptophan + 8 L-tyrosine + 24 L-leucine + 49 L-lysine + 17 L-phenylalanine + 46 L-valine  (cytoplasm)
   Genes: Proteasome

14250. degradation of YPR080W Peptide (YPR080W_subunit_degradation)
   595 H2O + 595 ATP + YPR080W_subunit => 595 H+ + 595 phosphate + 31 L-glutamate + 8 L-methionine + 37 L-alanine + 12 L-glutamine + 595 ADP + 24 L-aspartate + 42 L-glycine + 18 L-arginine + 16 L-asparagine + 21 L-serine + 7 L-cysteine + 11 L-histidine + 30 L-isoleucine + 23 L-proline + 28 L-threonine + 6 L-tryptophan + 8 L-tyrosine + 24 L-leucine + 49 L-lysine + 17 L-phenylalanine + 46 L-valine  (cytoplasm)
   Genes: Proteasome

14251. YPR080W Misfolding degradation (YPR080W_degradation_misfolding_cytoplasm)
   YPR080W_misfolding => YPR080W_subunit  (cytoplasm)

14252. biosynthesis of YAL003W Peptide (YAL003W_translation)
   852 H2O + 438 ATP + 414 GTP + 2 Ala-tRNA(GCA) + 6 Ala-tRNA(GCC) + 24 Ala-tRNA(GCU) + 2 Arg-tRNA(AGA) + 5 Asn-tRNA(AAC) + Asn-tRNA(AAU) + 10 Asp-tRNA(GAC) + 12 Asp-tRNA(GAU) + 9 Gln-tRNA(CAA) + 22 Glu-tRNA(GAA) + 6 Gly-tRNA(GGU) + 3 His-tRNA(CAC) + 4 Ile-tRNA(AUC) + 8 Ile-tRNA(AUU) + Leu-tRNA(CUA) + 3 Leu-tRNA(UUA) + 8 Leu-tRNA(UUG) + 2 Lys-tRNA(AAA) + 16 Lys-tRNA(AAG) + Met1-tRNA(AUG1) + 3 Met2-tRNA(AUG) + 9 Phe-tRNA(UUC) + Phe-tRNA(UUU) + 6 Pro-tRNA(CCA) + Ser-tRNA(AGC) + Ser-tRNA(UCA) + 7 Ser-tRNA(UCC) + 6 Ser-tRNA(UCU) + 4 Thr-tRNA(ACC) + 4 Thr-tRNA(ACU) + 3 Trp-tRNA(UGG) + 3 Tyr-tRNA(UAC) + 8 Val-tRNA(GUC) + 4 Val-tRNA(GUU) + Cys-tRNA(UGU) => 852 H+ + 852 phosphate + 438 ADP + 414 GDP + 2 tRNA(AAA) + 5 tRNA(AAC) + 16 tRNA(AAG) + tRNA(AAU) + 4 tRNA(ACC) + 4 tRNA(ACU) + 2 tRNA(AGA) + tRNA(AGC) + 4 tRNA(AUC) + 3 tRNA(AUG) + tRNA(AUG1) + 8 tRNA(AUU) + 9 tRNA(CAA) + 3 tRNA(CAC) + 6 tRNA(CCA) + tRNA(CUA) + 22 tRNA(GAA) + 10 tRNA(GAC) + 12 tRNA(GAU) + 2 tRNA(GCA) + 6 tRNA(GCC) + 24 tRNA(GCU) + 6 tRNA(GGU) + 8 tRNA(GUC) + 4 tRNA(GUU) + 3 tRNA(UAC) + tRNA(UCA) + 7 tRNA(UCC) + 6 tRNA(UCU) + 3 tRNA(UGG) + 3 tRNA(UUA) + 9 tRNA(UUC) + 8 tRNA(UUG) + tRNA(UUU) + tRNA(UGU) + YAL003W_peptide  (cytoplasm)
   Genes: Ribosome

14253. YAL003W folding (YAL003W_folding_cytoplasm)
   YAL003W_peptide => YAL003W_folding  (cytoplasm)

14254. YAL003W Misfolding (YAL003W_misfolding_cytoplasm)
   YAL003W_folding => YAL003W_misfolding  (cytoplasm)

14255. YAL003W refolding (YAL003W_refolding_cytoplasm)
   YAL003W_misfolding => YAL003W_folding  (cytoplasm)

14256. EFB1 complex formation (YAL003W_complex_formation)
   YAL003W_folding => YAL003W complex formation  (cytoplasm)

14257. Degradation of YAL003W (YAL003W_degradation)
   YAL003W complex formation => YAL003W_subunit  (cytoplasm)

14258. degradation of YAL003W Peptide (YAL003W_subunit_degradation)
   267 H2O + 267 ATP + YAL003W_subunit => 267 H+ + 267 phosphate + 22 L-glutamate + 4 L-methionine + 32 L-alanine + 9 L-glutamine + 267 ADP + 22 L-aspartate + 6 L-glycine + 2 L-arginine + 6 L-asparagine + 15 L-serine + L-cysteine + 3 L-histidine + 12 L-isoleucine + 6 L-proline + 8 L-threonine + 3 L-tryptophan + 3 L-tyrosine + 12 L-leucine + 18 L-lysine + 10 L-phenylalanine + 12 L-valine  (cytoplasm)
   Genes: Proteasome

14259. degradation of YAL003W Peptide (YAL003W_subunit_degradation)
   267 H2O + 267 ATP + YAL003W_subunit => 267 H+ + 267 phosphate + 22 L-glutamate + 4 L-methionine + 32 L-alanine + 9 L-glutamine + 267 ADP + 22 L-aspartate + 6 L-glycine + 2 L-arginine + 6 L-asparagine + 15 L-serine + L-cysteine + 3 L-histidine + 12 L-isoleucine + 6 L-proline + 8 L-threonine + 3 L-tryptophan + 3 L-tyrosine + 12 L-leucine + 18 L-lysine + 10 L-phenylalanine + 12 L-valine  (cytoplasm)
   Genes: Proteasome

14260. eEF1B complex formation (eEF1B_complex_formation)
   YAL003W_folding + YKL081W_folding => eEF1B  (cytoplasm)

14261. eEF1B subunit degradation (eEF1B_subunit_degradation)
   eEF1B => YAL003W_subunit + YKL081W_subunit  (cytoplasm)

14262. degradation of YKL081W Peptide (YKL081W_subunit_degradation)
   535 H2O + 535 ATP + YKL081W_subunit => 535 H+ + 535 phosphate + 28 L-glutamate + 7 L-methionine + 44 L-alanine + 8 L-glutamine + 535 ADP + 27 L-aspartate + 20 L-glycine + 14 L-arginine + 22 L-asparagine + 24 L-serine + 2 L-cysteine + 5 L-histidine + 15 L-isoleucine + 24 L-proline + 16 L-threonine + 11 L-tryptophan + 16 L-tyrosine + 37 L-leucine + 42 L-lysine + 22 L-phenylalanine + 28 L-valine  (cytoplasm)
   Genes: Proteasome

14263. degradation of YKL081W Peptide (YKL081W_subunit_degradation)
   535 H2O + 535 ATP + YKL081W_subunit => 535 H+ + 535 phosphate + 28 L-glutamate + 7 L-methionine + 44 L-alanine + 8 L-glutamine + 535 ADP + 27 L-aspartate + 20 L-glycine + 14 L-arginine + 22 L-asparagine + 24 L-serine + 2 L-cysteine + 5 L-histidine + 15 L-isoleucine + 24 L-proline + 16 L-threonine + 11 L-tryptophan + 16 L-tyrosine + 37 L-leucine + 42 L-lysine + 22 L-phenylalanine + 28 L-valine  (cytoplasm)
   Genes: Proteasome

14264. YAL003W Misfolding degradation (YAL003W_degradation_misfolding_cytoplasm)
   YAL003W_misfolding => YAL003W_subunit  (cytoplasm)

14265. biosynthesis of YKL081W Peptide (YKL081W_translation)
   1682 H2O + 856 ATP + 826 GTP + 3 Ala-tRNA(GCA) + 7 Ala-tRNA(GCC) + 34 Ala-tRNA(GCU) + 12 Arg-tRNA(AGA) + Arg-tRNA(CGU) + 16 Asn-tRNA(AAC) + 6 Asn-tRNA(AAU) + 14 Asp-tRNA(GAC) + 13 Asp-tRNA(GAU) + 8 Gln-tRNA(CAA) + 27 Glu-tRNA(GAA) + Glu-tRNA(GAG) + 4 Gly-tRNA(GGC) + 15 Gly-tRNA(GGU) + 2 His-tRNA(CAC) + 3 His-tRNA(CAU) + 7 Ile-tRNA(AUC) + 8 Ile-tRNA(AUU) + 7 Leu-tRNA(CUA) + 4 Leu-tRNA(CUU) + 6 Leu-tRNA(UUA) + 20 Leu-tRNA(UUG) + 10 Lys-tRNA(AAA) + 32 Lys-tRNA(AAG) + Met1-tRNA(AUG1) + 6 Met2-tRNA(AUG) + 10 Phe-tRNA(UUC) + 12 Phe-tRNA(UUU) + 19 Pro-tRNA(CCA) + 5 Pro-tRNA(CCU) + 2 Ser-tRNA(AGC) + Ser-tRNA(UCA) + 8 Ser-tRNA(UCC) + 13 Ser-tRNA(UCU) + Thr-tRNA(ACA) + 7 Thr-tRNA(ACC) + 8 Thr-tRNA(ACU) + 11 Trp-tRNA(UGG) + 14 Tyr-tRNA(UAC) + 2 Tyr-tRNA(UAU) + 11 Val-tRNA(GUC) + Val-tRNA(GUG) + 16 Val-tRNA(GUU) + Arg-tRNA(CGC) + 2 Cys-tRNA(UGU) + Gly-tRNA(GGA) => 1682 H+ + 1682 phosphate + 856 ADP + 826 GDP + 10 tRNA(AAA) + 16 tRNA(AAC) + 32 tRNA(AAG) + 6 tRNA(AAU) + tRNA(ACA) + 7 tRNA(ACC) + 8 tRNA(ACU) + 12 tRNA(AGA) + 2 tRNA(AGC) + 7 tRNA(AUC) + 6 tRNA(AUG) + tRNA(AUG1) + 8 tRNA(AUU) + 8 tRNA(CAA) + 2 tRNA(CAC) + 3 tRNA(CAU) + 19 tRNA(CCA) + 5 tRNA(CCU) + tRNA(CGU) + 7 tRNA(CUA) + 4 tRNA(CUU) + 27 tRNA(GAA) + 14 tRNA(GAC) + tRNA(GAG) + 13 tRNA(GAU) + 3 tRNA(GCA) + 7 tRNA(GCC) + 34 tRNA(GCU) + 4 tRNA(GGC) + 15 tRNA(GGU) + 11 tRNA(GUC) + tRNA(GUG) + 16 tRNA(GUU) + 14 tRNA(UAC) + 2 tRNA(UAU) + tRNA(UCA) + 8 tRNA(UCC) + 13 tRNA(UCU) + 11 tRNA(UGG) + 6 tRNA(UUA) + 10 tRNA(UUC) + 20 tRNA(UUG) + 12 tRNA(UUU) + tRNA(CGC) + tRNA(GGA) + 2 tRNA(UGU) + YKL081W_peptide  (cytoplasm)
   Genes: Ribosome

14266. YKL081W folding (YKL081W_folding_cytoplasm)
   YKL081W_peptide => YKL081W_folding  (cytoplasm)

14267. YKL081W Misfolding (YKL081W_misfolding_cytoplasm)
   YKL081W_folding => YKL081W_misfolding  (cytoplasm)

14268. YKL081W refolding (YKL081W_refolding_cytoplasm)
   YKL081W_misfolding => YKL081W_folding  (cytoplasm)

14269. TEF4 complex formation (YKL081W_complex_formation)
   YKL081W_folding => YKL081W complex formation  (cytoplasm)

14270. Degradation of YKL081W (YKL081W_degradation)
   YKL081W complex formation => YKL081W_subunit  (cytoplasm)

14271. YKL081W Misfolding degradation (YKL081W_degradation_misfolding_cytoplasm)
   YKL081W_misfolding => YKL081W_subunit  (cytoplasm)

14272. biosynthesis of YDR385W Peptide (YDR385W_translation)
   3430 H2O + 1744 ATP + 1686 GTP + 22 Ala-tRNA(GCC) + 46 Ala-tRNA(GCU) + 35 Arg-tRNA(AGA) + 6 Arg-tRNA(CGU) + 25 Asn-tRNA(AAC) + Asn-tRNA(AAU) + 30 Asp-tRNA(GAC) + 28 Asp-tRNA(GAU) + 32 Gln-tRNA(CAA) + 54 Glu-tRNA(GAA) + Glu-tRNA(GAG) + Gly-tRNA(GGC) + 58 Gly-tRNA(GGU) + 10 His-tRNA(CAC) + 6 His-tRNA(CAU) + 31 Ile-tRNA(AUC) + 19 Ile-tRNA(AUU) + 2 Leu-tRNA(CUA) + Leu-tRNA(CUU) + 12 Leu-tRNA(UUA) + 54 Leu-tRNA(UUG) + 6 Lys-tRNA(AAA) + 55 Lys-tRNA(AAG) + Met1-tRNA(AUG1) + 22 Met2-tRNA(AUG) + 31 Phe-tRNA(UUC) + 4 Phe-tRNA(UUU) + 39 Pro-tRNA(CCA) + Pro-tRNA(CCU) + 18 Ser-tRNA(UCC) + 24 Ser-tRNA(UCU) + 24 Thr-tRNA(ACC) + 24 Thr-tRNA(ACU) + 8 Trp-tRNA(UGG) + 17 Tyr-tRNA(UAC) + 3 Tyr-tRNA(UAU) + 36 Val-tRNA(GUC) + 3 Val-tRNA(GUG) + 42 Val-tRNA(GUU) + 8 Cys-tRNA(UGU) + 2 Ser-tRNA(AGU) => 3430 H+ + 3430 phosphate + 1744 ADP + 1686 GDP + 6 tRNA(AAA) + 25 tRNA(AAC) + 55 tRNA(AAG) + tRNA(AAU) + 24 tRNA(ACC) + 24 tRNA(ACU) + 35 tRNA(AGA) + 31 tRNA(AUC) + 22 tRNA(AUG) + tRNA(AUG1) + 19 tRNA(AUU) + 32 tRNA(CAA) + 10 tRNA(CAC) + 6 tRNA(CAU) + 39 tRNA(CCA) + tRNA(CCU) + 6 tRNA(CGU) + 2 tRNA(CUA) + tRNA(CUU) + 54 tRNA(GAA) + 30 tRNA(GAC) + tRNA(GAG) + 28 tRNA(GAU) + 22 tRNA(GCC) + 46 tRNA(GCU) + tRNA(GGC) + 58 tRNA(GGU) + 36 tRNA(GUC) + 3 tRNA(GUG) + 42 tRNA(GUU) + 17 tRNA(UAC) + 3 tRNA(UAU) + 18 tRNA(UCC) + 24 tRNA(UCU) + 8 tRNA(UGG) + 12 tRNA(UUA) + 31 tRNA(UUC) + 54 tRNA(UUG) + 4 tRNA(UUU) + 2 tRNA(AGU) + 8 tRNA(UGU) + YDR385W_peptide  (cytoplasm)
   Genes: Ribosome

14273. YDR385W folding (YDR385W_folding_cytoplasm)
   YDR385W_peptide => YDR385W_folding  (cytoplasm)

14274. YDR385W Misfolding (YDR385W_misfolding_cytoplasm)
   YDR385W_folding => YDR385W_misfolding  (cytoplasm)

14275. YDR385W refolding (YDR385W_refolding_cytoplasm)
   YDR385W_misfolding => YDR385W_folding  (cytoplasm)

14276. EFT2 complex formation (YDR385W_complex_formation)
   YDR385W_folding => YDR385W complex formation  (cytoplasm)

14277. Degradation of YDR385W (YDR385W_degradation)
   YDR385W complex formation => YDR385W_subunit  (cytoplasm)

14278. degradation of YDR385W Peptide (YDR385W_subunit_degradation)
   1094 H2O + 1094 ATP + YDR385W_subunit => 1094 H+ + 1094 phosphate + 55 L-glutamate + 23 L-methionine + 68 L-alanine + 32 L-glutamine + 1094 ADP + 58 L-aspartate + 59 L-glycine + 41 L-arginine + 26 L-asparagine + 44 L-serine + 8 L-cysteine + 16 L-histidine + 50 L-isoleucine + 40 L-proline + 48 L-threonine + 8 L-tryptophan + 20 L-tyrosine + 69 L-leucine + 61 L-lysine + 35 L-phenylalanine + 81 L-valine  (cytoplasm)
   Genes: Proteasome

14279. degradation of YDR385W Peptide (YDR385W_subunit_degradation)
   1094 H2O + 1094 ATP + YDR385W_subunit => 1094 H+ + 1094 phosphate + 55 L-glutamate + 23 L-methionine + 68 L-alanine + 32 L-glutamine + 1094 ADP + 58 L-aspartate + 59 L-glycine + 41 L-arginine + 26 L-asparagine + 44 L-serine + 8 L-cysteine + 16 L-histidine + 50 L-isoleucine + 40 L-proline + 48 L-threonine + 8 L-tryptophan + 20 L-tyrosine + 69 L-leucine + 61 L-lysine + 35 L-phenylalanine + 81 L-valine  (cytoplasm)
   Genes: Proteasome

14280. YDR385W Misfolding degradation (YDR385W_degradation_misfolding_cytoplasm)
   YDR385W_misfolding => YDR385W_subunit  (cytoplasm)

14281. biosynthesis of YOR133W Peptide (YOR133W_translation)
   3430 H2O + 1744 ATP + 1686 GTP + 23 Ala-tRNA(GCC) + 45 Ala-tRNA(GCU) + 35 Arg-tRNA(AGA) + 6 Arg-tRNA(CGU) + 25 Asn-tRNA(AAC) + Asn-tRNA(AAU) + 31 Asp-tRNA(GAC) + 27 Asp-tRNA(GAU) + 32 Gln-tRNA(CAA) + 55 Glu-tRNA(GAA) + Gly-tRNA(GGC) + 58 Gly-tRNA(GGU) + 10 His-tRNA(CAC) + 6 His-tRNA(CAU) + 31 Ile-tRNA(AUC) + 19 Ile-tRNA(AUU) + 2 Leu-tRNA(CUA) + Leu-tRNA(CUU) + 12 Leu-tRNA(UUA) + 54 Leu-tRNA(UUG) + 6 Lys-tRNA(AAA) + 55 Lys-tRNA(AAG) + Met1-tRNA(AUG1) + 22 Met2-tRNA(AUG) + 31 Phe-tRNA(UUC) + 4 Phe-tRNA(UUU) + 39 Pro-tRNA(CCA) + Pro-tRNA(CCU) + 18 Ser-tRNA(UCC) + 24 Ser-tRNA(UCU) + 25 Thr-tRNA(ACC) + 23 Thr-tRNA(ACU) + 8 Trp-tRNA(UGG) + 17 Tyr-tRNA(UAC) + 3 Tyr-tRNA(UAU) + 36 Val-tRNA(GUC) + 3 Val-tRNA(GUG) + 42 Val-tRNA(GUU) + 8 Cys-tRNA(UGU) + 2 Ser-tRNA(AGU) => 3430 H+ + 3430 phosphate + 1744 ADP + 1686 GDP + 6 tRNA(AAA) + 25 tRNA(AAC) + 55 tRNA(AAG) + tRNA(AAU) + 25 tRNA(ACC) + 23 tRNA(ACU) + 35 tRNA(AGA) + 31 tRNA(AUC) + 22 tRNA(AUG) + tRNA(AUG1) + 19 tRNA(AUU) + 32 tRNA(CAA) + 10 tRNA(CAC) + 6 tRNA(CAU) + 39 tRNA(CCA) + tRNA(CCU) + 6 tRNA(CGU) + 2 tRNA(CUA) + tRNA(CUU) + 55 tRNA(GAA) + 31 tRNA(GAC) + 27 tRNA(GAU) + 23 tRNA(GCC) + 45 tRNA(GCU) + tRNA(GGC) + 58 tRNA(GGU) + 36 tRNA(GUC) + 3 tRNA(GUG) + 42 tRNA(GUU) + 17 tRNA(UAC) + 3 tRNA(UAU) + 18 tRNA(UCC) + 24 tRNA(UCU) + 8 tRNA(UGG) + 12 tRNA(UUA) + 31 tRNA(UUC) + 54 tRNA(UUG) + 4 tRNA(UUU) + 2 tRNA(AGU) + 8 tRNA(UGU) + YOR133W_peptide  (cytoplasm)
   Genes: Ribosome

14282. YOR133W folding (YOR133W_folding_cytoplasm)
   YOR133W_peptide => YOR133W_folding  (cytoplasm)

14283. YOR133W Misfolding (YOR133W_misfolding_cytoplasm)
   YOR133W_folding => YOR133W_misfolding  (cytoplasm)

14284. YOR133W refolding (YOR133W_refolding_cytoplasm)
   YOR133W_misfolding => YOR133W_folding  (cytoplasm)

14285. EFT1 complex formation (YOR133W_complex_formation)
   YOR133W_folding => YOR133W complex formation  (cytoplasm)

14286. Degradation of YOR133W (YOR133W_degradation)
   YOR133W complex formation => YOR133W_subunit  (cytoplasm)

14287. degradation of YOR133W Peptide (YOR133W_subunit_degradation)
   1094 H2O + 1094 ATP + YOR133W_subunit => 1094 H+ + 1094 phosphate + 55 L-glutamate + 23 L-methionine + 68 L-alanine + 32 L-glutamine + 1094 ADP + 58 L-aspartate + 59 L-glycine + 41 L-arginine + 26 L-asparagine + 44 L-serine + 8 L-cysteine + 16 L-histidine + 50 L-isoleucine + 40 L-proline + 48 L-threonine + 8 L-tryptophan + 20 L-tyrosine + 69 L-leucine + 61 L-lysine + 35 L-phenylalanine + 81 L-valine  (cytoplasm)
   Genes: Proteasome

14288. degradation of YOR133W Peptide (YOR133W_subunit_degradation)
   1094 H2O + 1094 ATP + YOR133W_subunit => 1094 H+ + 1094 phosphate + 55 L-glutamate + 23 L-methionine + 68 L-alanine + 32 L-glutamine + 1094 ADP + 58 L-aspartate + 59 L-glycine + 41 L-arginine + 26 L-asparagine + 44 L-serine + 8 L-cysteine + 16 L-histidine + 50 L-isoleucine + 40 L-proline + 48 L-threonine + 8 L-tryptophan + 20 L-tyrosine + 69 L-leucine + 61 L-lysine + 35 L-phenylalanine + 81 L-valine  (cytoplasm)
   Genes: Proteasome

14289. YOR133W Misfolding degradation (YOR133W_degradation_misfolding_cytoplasm)
   YOR133W_misfolding => YOR133W_subunit  (cytoplasm)

14290. biosynthesis of YLR249W Peptide (YLR249W_translation)
   4230 H2O + 2140 ATP + 2090 GTP + 2 Ala-tRNA(GCA) + 17 Ala-tRNA(GCC) + Ala-tRNA(GCG) + 71 Ala-tRNA(GCU) + 41 Arg-tRNA(AGA) + 4 Arg-tRNA(CGU) + 45 Asn-tRNA(AAC) + 4 Asn-tRNA(AAU) + 33 Asp-tRNA(GAC) + 25 Asp-tRNA(GAU) + 27 Gln-tRNA(CAA) + 2 Gln-tRNA(CAG) + 91 Glu-tRNA(GAA) + Glu-tRNA(GAG) + 63 Gly-tRNA(GGU) + 17 His-tRNA(CAC) + 7 His-tRNA(CAU) + 31 Ile-tRNA(AUC) + 47 Ile-tRNA(AUU) + 5 Leu-tRNA(CUA) + Leu-tRNA(CUG) + 14 Leu-tRNA(UUA) + 67 Leu-tRNA(UUG) + 10 Lys-tRNA(AAA) + 74 Lys-tRNA(AAG) + Met1-tRNA(AUG1) + 24 Met2-tRNA(AUG) + 31 Phe-tRNA(UUC) + 5 Phe-tRNA(UUU) + 39 Pro-tRNA(CCA) + 4 Pro-tRNA(CCU) + 15 Ser-tRNA(UCC) + 42 Ser-tRNA(UCU) + 2 Thr-tRNA(ACA) + 28 Thr-tRNA(ACC) + 33 Thr-tRNA(ACU) + 11 Trp-tRNA(UGG) + 13 Tyr-tRNA(UAC) + 7 Tyr-tRNA(UAU) + 26 Val-tRNA(GUC) + Val-tRNA(GUG) + 44 Val-tRNA(GUU) + 15 Cys-tRNA(UGU) + 3 Ser-tRNA(AGU) => 4230 H+ + 4230 phosphate + 2140 ADP + 2090 GDP + 10 tRNA(AAA) + 45 tRNA(AAC) + 74 tRNA(AAG) + 4 tRNA(AAU) + 2 tRNA(ACA) + 28 tRNA(ACC) + 33 tRNA(ACU) + 41 tRNA(AGA) + 31 tRNA(AUC) + 24 tRNA(AUG) + tRNA(AUG1) + 47 tRNA(AUU) + 27 tRNA(CAA) + 17 tRNA(CAC) + 2 tRNA(CAG) + 7 tRNA(CAU) + 39 tRNA(CCA) + 4 tRNA(CCU) + 4 tRNA(CGU) + 5 tRNA(CUA) + tRNA(CUG) + 91 tRNA(GAA) + 33 tRNA(GAC) + tRNA(GAG) + 25 tRNA(GAU) + 2 tRNA(GCA) + 17 tRNA(GCC) + tRNA(GCG) + 71 tRNA(GCU) + 63 tRNA(GGU) + 26 tRNA(GUC) + tRNA(GUG) + 44 tRNA(GUU) + 13 tRNA(UAC) + 7 tRNA(UAU) + 15 tRNA(UCC) + 42 tRNA(UCU) + 11 tRNA(UGG) + 14 tRNA(UUA) + 31 tRNA(UUC) + 67 tRNA(UUG) + 5 tRNA(UUU) + 3 tRNA(AGU) + 15 tRNA(UGU) + YLR249W_peptide  (cytoplasm)
   Genes: Ribosome

14291. YLR249W folding (YLR249W_folding_cytoplasm)
   YLR249W_peptide => YLR249W_folding  (cytoplasm)

14292. YLR249W Misfolding (YLR249W_misfolding_cytoplasm)
   YLR249W_folding => YLR249W_misfolding  (cytoplasm)

14293. YLR249W refolding (YLR249W_refolding_cytoplasm)
   YLR249W_misfolding => YLR249W_folding  (cytoplasm)

14294. YEF3 complex formation (YLR249W_complex_formation)
   YLR249W_folding => YLR249W complex formation  (cytoplasm)

14295. Degradation of YLR249W (YLR249W_degradation)
   YLR249W complex formation => YLR249W_subunit  (cytoplasm)

14296. degradation of YLR249W Peptide (YLR249W_subunit_degradation)
   1357 H2O + 1357 ATP + YLR249W_subunit => 1357 H+ + 1357 phosphate + 92 L-glutamate + 25 L-methionine + 91 L-alanine + 29 L-glutamine + 1357 ADP + 58 L-aspartate + 63 L-glycine + 45 L-arginine + 49 L-asparagine + 60 L-serine + 15 L-cysteine + 24 L-histidine + 78 L-isoleucine + 43 L-proline + 63 L-threonine + 11 L-tryptophan + 20 L-tyrosine + 87 L-leucine + 84 L-lysine + 36 L-phenylalanine + 71 L-valine  (cytoplasm)
   Genes: Proteasome

14297. degradation of YLR249W Peptide (YLR249W_subunit_degradation)
   1357 H2O + 1357 ATP + YLR249W_subunit => 1357 H+ + 1357 phosphate + 92 L-glutamate + 25 L-methionine + 91 L-alanine + 29 L-glutamine + 1357 ADP + 58 L-aspartate + 63 L-glycine + 45 L-arginine + 49 L-asparagine + 60 L-serine + 15 L-cysteine + 24 L-histidine + 78 L-isoleucine + 43 L-proline + 63 L-threonine + 11 L-tryptophan + 20 L-tyrosine + 87 L-leucine + 84 L-lysine + 36 L-phenylalanine + 71 L-valine  (cytoplasm)
   Genes: Proteasome

14298. YLR249W Misfolding degradation (YLR249W_degradation_misfolding_cytoplasm)
   YLR249W_misfolding => YLR249W_subunit  (cytoplasm)

14299. biosynthesis of YNL014W Peptide (YNL014W_translation)
   4244 H2O + 2154 ATP + 2090 GTP + 23 Ala-tRNA(GCA) + 16 Ala-tRNA(GCC) + 12 Ala-tRNA(GCG) + 30 Ala-tRNA(GCU) + 20 Arg-tRNA(AGA) + 4 Arg-tRNA(CGU) + 10 Asn-tRNA(AAC) + 35 Asn-tRNA(AAU) + 16 Asp-tRNA(GAC) + 40 Asp-tRNA(GAU) + 24 Gln-tRNA(CAA) + 6 Gln-tRNA(CAG) + 63 Glu-tRNA(GAA) + 26 Glu-tRNA(GAG) + 6 Gly-tRNA(GGC) + 12 Gly-tRNA(GGG) + 37 Gly-tRNA(GGU) + 5 His-tRNA(CAC) + 18 His-tRNA(CAU) + 13 Ile-tRNA(AUA) + 15 Ile-tRNA(AUC) + 39 Ile-tRNA(AUU) + 18 Leu-tRNA(CUA) + 7 Leu-tRNA(CUC) + 10 Leu-tRNA(CUG) + 8 Leu-tRNA(CUU) + 29 Leu-tRNA(UUA) + 24 Leu-tRNA(UUG) + 50 Lys-tRNA(AAA) + 35 Lys-tRNA(AAG) + Met1-tRNA(AUG1) + 23 Met2-tRNA(AUG) + 11 Phe-tRNA(UUC) + 24 Phe-tRNA(UUU) + 19 Pro-tRNA(CCA) + 5 Pro-tRNA(CCC) + 13 Pro-tRNA(CCU) + 5 Ser-tRNA(AGC) + 16 Ser-tRNA(UCA) + 13 Ser-tRNA(UCC) + 11 Ser-tRNA(UCG) + 20 Ser-tRNA(UCU) + 17 Thr-tRNA(ACA) + 9 Thr-tRNA(ACC) + 31 Thr-tRNA(ACU) + 11 Trp-tRNA(UGG) + 10 Tyr-tRNA(UAC) + 13 Tyr-tRNA(UAU) + 13 Val-tRNA(GUA) + 9 Val-tRNA(GUC) + 9 Val-tRNA(GUG) + 46 Val-tRNA(GUU) + 15 Arg-tRNA(AGG) + Arg-tRNA(CGC) + 4 Cys-tRNA(UGC) + 11 Cys-tRNA(UGU) + 9 Gly-tRNA(GGA) + 5 Pro-tRNA(CCG) + 6 Ser-tRNA(AGU) + 10 Thr-tRNA(ACG) + 3 Arg-tRNA(CGA) => 4244 H+ + 4244 phosphate + 2154 ADP + 2090 GDP + 50 tRNA(AAA) + 10 tRNA(AAC) + 35 tRNA(AAG) + 35 tRNA(AAU) + 17 tRNA(ACA) + 9 tRNA(ACC) + 31 tRNA(ACU) + 20 tRNA(AGA) + 5 tRNA(AGC) + 13 tRNA(AUA) + 15 tRNA(AUC) + 23 tRNA(AUG) + tRNA(AUG1) + 39 tRNA(AUU) + 24 tRNA(CAA) + 5 tRNA(CAC) + 6 tRNA(CAG) + 18 tRNA(CAU) + 19 tRNA(CCA) + 5 tRNA(CCC) + 13 tRNA(CCU) + 4 tRNA(CGU) + 18 tRNA(CUA) + 7 tRNA(CUC) + 10 tRNA(CUG) + 8 tRNA(CUU) + 63 tRNA(GAA) + 16 tRNA(GAC) + 26 tRNA(GAG) + 40 tRNA(GAU) + 23 tRNA(GCA) + 16 tRNA(GCC) + 12 tRNA(GCG) + 30 tRNA(GCU) + 6 tRNA(GGC) + 12 tRNA(GGG) + 37 tRNA(GGU) + 13 tRNA(GUA) + 9 tRNA(GUC) + 9 tRNA(GUG) + 46 tRNA(GUU) + 10 tRNA(UAC) + 13 tRNA(UAU) + 16 tRNA(UCA) + 13 tRNA(UCC) + 11 tRNA(UCG) + 20 tRNA(UCU) + 11 tRNA(UGG) + 29 tRNA(UUA) + 11 tRNA(UUC) + 24 tRNA(UUG) + 24 tRNA(UUU) + 10 tRNA(ACG) + 15 tRNA(AGG) + 6 tRNA(AGU) + 5 tRNA(CCG) + tRNA(CGC) + 9 tRNA(GGA) + 4 tRNA(UGC) + 11 tRNA(UGU) + 3 tRNA(CGA) + YNL014W_peptide  (cytoplasm)
   Genes: Ribosome

14300. YNL014W folding (YNL014W_folding_cytoplasm)
   YNL014W_peptide => YNL014W_folding  (cytoplasm)

14301. YNL014W Misfolding (YNL014W_misfolding_cytoplasm)
   YNL014W_folding => YNL014W_misfolding  (cytoplasm)

14302. YNL014W refolding (YNL014W_refolding_cytoplasm)
   YNL014W_misfolding => YNL014W_folding  (cytoplasm)

14303. HEF3 complex formation (YNL014W_complex_formation)
   YNL014W_folding => YNL014W complex formation  (cytoplasm)

14304. Degradation of YNL014W (YNL014W_degradation)
   YNL014W complex formation => YNL014W_subunit  (cytoplasm)

14305. degradation of YNL014W Peptide (YNL014W_subunit_degradation)
   1357 H2O + 1357 ATP + YNL014W_subunit => 1357 H+ + 1357 phosphate + 89 L-glutamate + 24 L-methionine + 81 L-alanine + 30 L-glutamine + 1357 ADP + 56 L-aspartate + 64 L-glycine + 43 L-arginine + 45 L-asparagine + 71 L-serine + 15 L-cysteine + 23 L-histidine + 67 L-isoleucine + 42 L-proline + 67 L-threonine + 11 L-tryptophan + 23 L-tyrosine + 96 L-leucine + 85 L-lysine + 35 L-phenylalanine + 77 L-valine  (cytoplasm)
   Genes: Proteasome

14306. degradation of YNL014W Peptide (YNL014W_subunit_degradation)
   1357 H2O + 1357 ATP + YNL014W_subunit => 1357 H+ + 1357 phosphate + 89 L-glutamate + 24 L-methionine + 81 L-alanine + 30 L-glutamine + 1357 ADP + 56 L-aspartate + 64 L-glycine + 43 L-arginine + 45 L-asparagine + 71 L-serine + 15 L-cysteine + 23 L-histidine + 67 L-isoleucine + 42 L-proline + 67 L-threonine + 11 L-tryptophan + 23 L-tyrosine + 96 L-leucine + 85 L-lysine + 35 L-phenylalanine + 77 L-valine  (cytoplasm)
   Genes: Proteasome

14307. YNL014W Misfolding degradation (YNL014W_degradation_misfolding_cytoplasm)
   YNL014W_misfolding => YNL014W_subunit  (cytoplasm)

14308. biosynthesis of YBR143C Peptide (YBR143C_translation)
   1801 H2O + 925 ATP + 876 GTP + 5 Ala-tRNA(GCA) + 8 Ala-tRNA(GCC) + 2 Ala-tRNA(GCG) + 14 Ala-tRNA(GCU) + 8 Arg-tRNA(AGA) + 4 Arg-tRNA(CGU) + 8 Asn-tRNA(AAC) + 14 Asn-tRNA(AAU) + 14 Asp-tRNA(GAC) + 18 Asp-tRNA(GAU) + 13 Gln-tRNA(CAA) + 2 Gln-tRNA(CAG) + 33 Glu-tRNA(GAA) + 6 Glu-tRNA(GAG) + Gly-tRNA(GGC) + 29 Gly-tRNA(GGU) + 4 His-tRNA(CAU) + 3 Ile-tRNA(AUA) + 10 Ile-tRNA(AUC) + 14 Ile-tRNA(AUU) + 4 Leu-tRNA(CUA) + 3 Leu-tRNA(CUG) + 5 Leu-tRNA(CUU) + 17 Leu-tRNA(UUA) + 12 Leu-tRNA(UUG) + 22 Lys-tRNA(AAA) + 19 Lys-tRNA(AAG) + Met1-tRNA(AUG1) + 5 Met2-tRNA(AUG) + 9 Phe-tRNA(UUC) + 14 Phe-tRNA(UUU) + 4 Pro-tRNA(CCA) + Pro-tRNA(CCC) + 5 Pro-tRNA(CCU) + Ser-tRNA(UCA) + 9 Ser-tRNA(UCC) + 3 Ser-tRNA(UCG) + 12 Ser-tRNA(UCU) + 6 Thr-tRNA(ACA) + 4 Thr-tRNA(ACC) + 13 Thr-tRNA(ACU) + 2 Trp-tRNA(UGG) + 4 Tyr-tRNA(UAC) + 13 Tyr-tRNA(UAU) + 11 Val-tRNA(GUC) + 3 Val-tRNA(GUG) + 18 Val-tRNA(GUU) + Arg-tRNA(AGG) + 4 Cys-tRNA(UGU) + Gly-tRNA(GGA) + Thr-tRNA(ACG) => 1801 H+ + 1801 phosphate + 925 ADP + 876 GDP + 22 tRNA(AAA) + 8 tRNA(AAC) + 19 tRNA(AAG) + 14 tRNA(AAU) + 6 tRNA(ACA) + 4 tRNA(ACC) + 13 tRNA(ACU) + 8 tRNA(AGA) + 3 tRNA(AUA) + 10 tRNA(AUC) + 5 tRNA(AUG) + tRNA(AUG1) + 14 tRNA(AUU) + 13 tRNA(CAA) + 2 tRNA(CAG) + 4 tRNA(CAU) + 4 tRNA(CCA) + tRNA(CCC) + 5 tRNA(CCU) + 4 tRNA(CGU) + 4 tRNA(CUA) + 3 tRNA(CUG) + 5 tRNA(CUU) + 33 tRNA(GAA) + 14 tRNA(GAC) + 6 tRNA(GAG) + 18 tRNA(GAU) + 5 tRNA(GCA) + 8 tRNA(GCC) + 2 tRNA(GCG) + 14 tRNA(GCU) + tRNA(GGC) + 29 tRNA(GGU) + 11 tRNA(GUC) + 3 tRNA(GUG) + 18 tRNA(GUU) + 4 tRNA(UAC) + 13 tRNA(UAU) + tRNA(UCA) + 9 tRNA(UCC) + 3 tRNA(UCG) + 12 tRNA(UCU) + 2 tRNA(UGG) + 17 tRNA(UUA) + 9 tRNA(UUC) + 12 tRNA(UUG) + 14 tRNA(UUU) + tRNA(ACG) + tRNA(AGG) + tRNA(GGA) + 4 tRNA(UGU) + YBR143C_peptide  (cytoplasm)
   Genes: Ribosome

14309. YBR143C folding (YBR143C_folding_cytoplasm)
   YBR143C_peptide => YBR143C_folding  (cytoplasm)

14310. YBR143C Misfolding (YBR143C_misfolding_cytoplasm)
   YBR143C_folding => YBR143C_misfolding  (cytoplasm)

14311. YBR143C refolding (YBR143C_refolding_cytoplasm)
   YBR143C_misfolding => YBR143C_folding  (cytoplasm)

14312. SUP45 complex formation (YBR143C_complex_formation)
   YBR143C_folding => YBR143C complex formation  (cytoplasm)

14313. Degradation of YBR143C (YBR143C_degradation)
   YBR143C complex formation => YBR143C_subunit  (cytoplasm)

14314. degradation of YBR143C Peptide (YBR143C_subunit_degradation)
   568 H2O + 568 ATP + YBR143C_subunit => 568 H+ + 568 phosphate + 39 L-glutamate + 6 L-methionine + 29 L-alanine + 15 L-glutamine + 568 ADP + 32 L-aspartate + 31 L-glycine + 13 L-arginine + 22 L-asparagine + 25 L-serine + 4 L-cysteine + 4 L-histidine + 27 L-isoleucine + 10 L-proline + 24 L-threonine + 2 L-tryptophan + 17 L-tyrosine + 41 L-leucine + 41 L-lysine + 23 L-phenylalanine + 32 L-valine  (cytoplasm)
   Genes: Proteasome

14315. degradation of YBR143C Peptide (YBR143C_subunit_degradation)
   568 H2O + 568 ATP + YBR143C_subunit => 568 H+ + 568 phosphate + 39 L-glutamate + 6 L-methionine + 29 L-alanine + 15 L-glutamine + 568 ADP + 32 L-aspartate + 31 L-glycine + 13 L-arginine + 22 L-asparagine + 25 L-serine + 4 L-cysteine + 4 L-histidine + 27 L-isoleucine + 10 L-proline + 24 L-threonine + 2 L-tryptophan + 17 L-tyrosine + 41 L-leucine + 41 L-lysine + 23 L-phenylalanine + 32 L-valine  (cytoplasm)
   Genes: Proteasome

14316. Relase Factors complex formation (Relase_Factors_complex_formation)
   YBR143C_folding + YDR172W_folding + YDR091C_folding + YNL001W_folding + YKR084C_folding => Relase Factors  (cytoplasm)

14317. Relase Factors subunit degradation (Relase_Factors_subunit_degradation)
   Relase Factors => YBR143C_subunit + YDR172W_subunit + YDR091C_subunit + YNL001W_subunit + YKR084C_subunit  (cytoplasm)

14318. degradation of YDR172W Peptide (YDR172W_subunit_degradation)
   890 H2O + 890 ATP + YDR172W_subunit => 890 H+ + 890 phosphate + 57 L-glutamate + 19 L-methionine + 43 L-alanine + 53 L-glutamine + 890 ADP + 30 L-aspartate + 60 L-glycine + 18 L-arginine + 45 L-asparagine + 35 L-serine + 5 L-cysteine + 13 L-histidine + 32 L-isoleucine + 30 L-proline + 39 L-threonine + 4 L-tryptophan + 35 L-tyrosine + 35 L-leucine + 66 L-lysine + 16 L-phenylalanine + 50 L-valine  (cytoplasm)
   Genes: Proteasome

14319. degradation of YDR172W Peptide (YDR172W_subunit_degradation)
   890 H2O + 890 ATP + YDR172W_subunit => 890 H+ + 890 phosphate + 57 L-glutamate + 19 L-methionine + 43 L-alanine + 53 L-glutamine + 890 ADP + 30 L-aspartate + 60 L-glycine + 18 L-arginine + 45 L-asparagine + 35 L-serine + 5 L-cysteine + 13 L-histidine + 32 L-isoleucine + 30 L-proline + 39 L-threonine + 4 L-tryptophan + 35 L-tyrosine + 35 L-leucine + 66 L-lysine + 16 L-phenylalanine + 50 L-valine  (cytoplasm)
   Genes: Proteasome

14320. degradation of YDR091C Peptide (YDR091C_subunit_degradation)
   790 H2O + 790 ATP + YDR091C_subunit => 790 H+ + 790 phosphate + 35 L-glutamate + 10 L-methionine + 35 L-alanine + 28 L-glutamine + 790 ADP + 37 L-aspartate + 36 L-glycine + 33 L-arginine + 26 L-asparagine + 37 L-serine + 14 L-cysteine + 9 L-histidine + 55 L-isoleucine + 34 L-proline + 24 L-threonine + L-tryptophan + 16 L-tyrosine + 58 L-leucine + 51 L-lysine + 29 L-phenylalanine + 40 L-valine  (cytoplasm)
   Genes: Proteasome

14321. degradation of YDR091C Peptide (YDR091C_subunit_degradation)
   790 H2O + 790 ATP + YDR091C_subunit => 790 H+ + 790 phosphate + 35 L-glutamate + 10 L-methionine + 35 L-alanine + 28 L-glutamine + 790 ADP + 37 L-aspartate + 36 L-glycine + 33 L-arginine + 26 L-asparagine + 37 L-serine + 14 L-cysteine + 9 L-histidine + 55 L-isoleucine + 34 L-proline + 24 L-threonine + L-tryptophan + 16 L-tyrosine + 58 L-leucine + 51 L-lysine + 29 L-phenylalanine + 40 L-valine  (cytoplasm)
   Genes: Proteasome